One subsystem of AGORA 1.03 Bifidobacterium animalis lactis AD011, a genome-scale metabolic model of Bifidobacterium animalis lactis AD011: 5 reactions and 5 genes.

reaction | equation | compartment | EC | gene rule | PMID
L-arabinose isomerase | L-arabinose <-> L-Ribulose | cytosol | 5.3.1.4, 5.3.1.5 | 442563.3.peg.63 | -
L-ribulose-5-phosphate 3-epimerase | L-Ribulose 5-phosphate <-> L-Xylulose 5-phosphate | cytosol | - | 442563.3.peg.1374 | -
L-ribulose-phosphate 4-epimerase | L-Ribulose 5-phosphate <-> D-xylulose 5-phosphate(2-) | cytosol | 5.1.3.4 | 442563.3.peg.62 | -
UDPglucoseNAD+ oxidoreductase | H2O + 2 NAD+ + UDPglucose <-> 3 H+ + 2 NADH + UDP-D-glucuronate | cytosol | - | 442563.3.peg.621 | -
xylose isomerase | aldehydo-D-xylose <-> D-xylulose | cytosol | 5.3.1.5 | 442563.3.peg.512 | -

Subsystem: Pentose and glucuronate interconversions